Cysteine Metabolism in Escherichia coli str. K-12 substr. MG1655
Subsystem of m9-EX_glyc_e:5.0-deletion_crpContext_Model (extrevaro/e-merlin), a genome-scale metabolic model of Escherichia coli str. K-12 substr. MG1655. It holds 12 reactions and 21 genes.
The model file names no subsystems; reactions are grouped by the subsystem or pathway that their identifiers have in BiGG, VMH, KEGG or MetaCyc, so a group may be only a fragment of its pathway.

1. Alanyl aminopeptidase (cys-gly), EC 3.4.11.1, 3.4.11.2, 3.4.11.23
   Cys Gly C5H10N2O3S + H2O → L-Cysteine + Glycine  (cytosol)
   Genes: pepD [b0237] or pepN [b0932] or pepB [b2523] or pepA [b4260]

2. Cysteine Desulfhydrase, EC 4.4.1.1, 4.4.1.28, 4.4.1.8
   L-Cysteine + H2O → Hydrogen sulfide + Ammonium + Pyruvate  (cytosol)
   Genes: metC [b3008] or tnaA [b3708]

3. Cysteine synthase, EC 2.5.1.47, 2.5.1.65
   O-Acetyl-L-serine + Hydrogen sulfide → Acetate + L-Cysteine + H+  (cytosol)
   Genes: cysK [b2414] or cysM [b2421]

4. D-cysteine desulfhydrase, EC 4.4.1.15
   D-Cysteine + H2O → Hydrogen sulfide + Ammonium + Pyruvate  (cytosol)
   Genes: dcyD [b1919]

5. L-cysteine sulfinic acid desulfurase, EC 4.1.1.12, 4.4.1.1
   3-Sulfino-L-alanine + 2 H+ → L-Alanine + Sulfur dioxide  (cytosol)
   Genes: csdA [b2810]

6. 3-mercaptopyruvate sulfurtransferase, EC 2.8.1.2
   Hydrogen cyanide + Mercaptopyruvate → H+ + Thiocyanate + Pyruvate  (cytosol)
   Genes: sseA [b2521]

7. Sulfate adenyltransferase, EC 2.7.7.4
   ATP C10H12N5O13P3 + GTP C10H12N5O14P3 + H2O + Sulfate → Adenosine 5'-phosphosulfate + GDP C10H12N5O11P2 + Phosphate + Diphosphate  (cytosol)
   Genes: cysN [b2751] and cysD [b2752]

8. Adenylyl-sulfate kinase, EC 2.7.1.25
   Adenosine 5'-phosphosulfate + ATP C10H12N5O13P3 → ADP C10H12N5O10P2 + H+ + 3'-Phosphoadenylyl sulfate  (cytosol)
   Genes: cysC [b2750]

9. Phosphoadenylyl-sulfate reductase (thioredoxin), EC 1.8.4.8
   3'-Phosphoadenylyl sulfate + Reduced thioredoxin → 2 H+ + Adenosine 3',5'-bisphosphate + Oxidized thioredoxin + Sulfite  (cytosol)
   Genes: (trxC [b2582] and cysH [b2762]) or (cysH [b2762] and trxA [b3781])

10. 3',5'-bisphosphate nucleotidase, EC 3.1.3.7, 3.1.3.97
   H2O + Adenosine 3',5'-bisphosphate → AMP C10H12N5O7P + Phosphate  (cytosol)
   Genes: cysQ [b4214]

11. Sulfite reductase (NADPH2), EC 1.8.1.2
   5 H+ + 3 NADPH + Sulfite → 3 H2O + Hydrogen sulfide + 3 NADP+  (cytosol)
   Genes: cysI [b2763] and cysJ [b2764]

12. Serine O-acetyltransferase, EC 2.3.1.30
   Acetyl-CoA + L-Serine ⇌ O-Acetyl-L-serine + CoA  (cytosol)
   Genes: cysE [b3607]